# Ribosome - Burkholderia pseudomallei 1106a
KEGG pathway bpl03010
Organism: Burkholderia pseudomallei 1106a (Prokaryotes > Bacteria > Betaproteobacteria > Burkholderia)
Genes are placed on KEGG's reference pathway by orthology. The organism may not use every step.
Only part of this genome's gene assignments is listed here.
Class: Genetic Information Processing > Translation

## Genes
- rplA (BURPS1106A_3819): large subunit ribosomal protein L1 [K02863]
- rplJ (BURPS1106A_3818): large subunit ribosomal protein L10 [K02864]
- rplK (BURPS1106A_3820): large subunit ribosomal protein L11 [K02867]
- rplM (BURPS1106A_3414): large subunit ribosomal protein L13 [K02871]
- rplN (BURPS1106A_3794): large subunit ribosomal protein L14 [K02874]
- rplO (BURPS1106A_3785): large subunit ribosomal protein L15 [K02876]
- rplP (BURPS1106A_3797): large subunit ribosomal protein L16 [K02878]
- rplQ (BURPS1106A_3777): large subunit ribosomal protein L17 [K02879]
- rplR (BURPS1106A_3788): large subunit ribosomal protein L18 [K02881]
- rplS (BURPS1106A_2916): large subunit ribosomal protein L19 [K02884]
- rplB (BURPS1106A_3801): large subunit ribosomal protein L2 [K02886]
- rplT (BURPS1106A_1738): large subunit ribosomal protein L20 [K02887]
- rplU (BURPS1106A_3526): large subunit ribosomal protein L21 [K02888]
- rplV (BURPS1106A_3799): large subunit ribosomal protein L22 [K02890]
- rplW (BURPS1106A_3802): large subunit ribosomal protein L23 [K02892]
- rplX (BURPS1106A_3793): large subunit ribosomal protein L24 [K02895]
- rplY (BURPS1106A_0584): large subunit ribosomal protein L25 [K02897]
- rpmA (BURPS1106A_3525): large subunit ribosomal protein L27 [K02899]
- rpmB (BURPS1106A_0983): large subunit ribosomal protein L28 [K02902]
- rpmC (BURPS1106A_3796): large subunit ribosomal protein L29 [K02904]
- rplC (BURPS1106A_3804): large subunit ribosomal protein L3 [K02906]
- rpmD (BURPS1106A_3786): large subunit ribosomal protein L30 [K02907]
- rpmE (BURPS1106A_2253): large subunit ribosomal protein L31 [K02909]
- rpmF (BURPS1106A_2855): large subunit ribosomal protein L32 [K02911]
- rpmG (BURPS1106A_0982): large subunit ribosomal protein L33 [K02913]
- rpmH (BURPS1106A_0104): large subunit ribosomal protein L34 [K02914]
- rpmI (BURPS1106A_1737): large subunit ribosomal protein L35 [K02916]
- rpmJ (BURPS1106A_3782): large subunit ribosomal protein L36 [K02919]
- rplD (BURPS1106A_3803): large subunit ribosomal protein L4 [K02926]
- rplE (BURPS1106A_3792): large subunit ribosomal protein L5 [K02931]
- rplF (BURPS1106A_3789): large subunit ribosomal protein L6 [K02933]
- rplL (BURPS1106A_3817): large subunit ribosomal protein L7/L12 [K02935]
- rplI (BURPS1106A_2288): large subunit ribosomal protein L9 [K02939]
- rpsA (BURPS1106A_2945): small subunit ribosomal protein S1 [K02945]
- rpsJ (BURPS1106A_3805): small subunit ribosomal protein S10 [K02946]
- rpsK (BURPS1106A_3780): small subunit ribosomal protein S11 [K02948]
- rpsL (BURPS1106A_3809): small subunit ribosomal protein S12 [K02950]
- rpsM (BURPS1106A_3781): small subunit ribosomal protein S13 [K02952]
- rpsN (BURPS1106A_3791): small subunit ribosomal protein S14 [K02954]
- rpsO (BURPS1106A_1292): small subunit ribosomal protein S15 [K02956]
- rpsP (BURPS1106A_2919): small subunit ribosomal protein S16 [K02959]
- rpsQ (BURPS1106A_3795): small subunit ribosomal protein S17 [K02961]
- rpsR (BURPS1106A_2289): small subunit ribosomal protein S18 [K02963]
- rpsS (BURPS1106A_3800): small subunit ribosomal protein S19 [K02965]
- rpsB (BURPS1106A_2493): small subunit ribosomal protein S2 [K02967]
- rpsT (BURPS1106A_0923): small subunit ribosomal protein S20 [K02968]
- rpsU (BURPS1106A_A1856): 30S ribosomal protein S21 [K02970]
- rpsC (BURPS1106A_3798): small subunit ribosomal protein S3 [K02982]
- rpsD (BURPS1106A_3779): small subunit ribosomal protein S4 [K02986]
- rpsE (BURPS1106A_3787): small subunit ribosomal protein S5 [K02988]
- rpsF (BURPS1106A_2291): small subunit ribosomal protein S6 [K02990]
- rpsG (BURPS1106A_3808): small subunit ribosomal protein S7 [K02992]
- rpsH (BURPS1106A_3790): small subunit ribosomal protein S8 [K02994]
- rpsI (BURPS1106A_3413): small subunit ribosomal protein S9 [K02996]
